Aminosugar metabolism in Escherichia coli B088
Subsystem of AGORA2 Escherichia coli B088, a genome-scale metabolic model of Escherichia coli B088, version 2.01. It holds 17 reactions and 34 genes.

reaction | equation | compartment | EC | gene rule | PMID
ACNML: N-Acetylneuraminate lyase | N-acetylneuraminate => N-acetyl-D-mannosamine + Pyruvate | cytosol | 4.1.3.3 | (WP_000224714.1 or ECCG_RS06475 or WP_001307001.1 or ECCG_RS19660) or (WP_000224714.1 or WP_001307001.1 or ECCG_RS06475 or ECCG_RS19660) | -
AMANK: N-Acetyl-D-Mannosamine Kinase | N-acetyl-D-mannosamine + ATP => N-acetyl-D-mannosamine 6-phosphate(2-) + ADP + H+ | cytosol | 2.7.1.60 | WP_001307002.1 or ECCG_RS19655 or WP_000209017.1 or ECCG_RS06490 | -
AMANAPEr: N-acetylmannosamine 6-phosphate epimerase | N-acetyl-D-mannosamine 6-phosphate(2-) <=> N-acetyl-D-glucosamine 6-phosphate(2-) | cytosol | 5.1.3.9 | ECCG_RS06485 | -
ACGAMPM: Phosphoacetylglucosamine Mutase | N-acetyl-D-glucosamine 6-phosphate(2-) <=> N-Acetyl-D-glucosamine 1-phosphate | cytosol | 5.4.2.3 | ECCG_RS01100 or WP_000090635.1 or WP_000816471.1 | -
UAGDP: UDP-N-Acetylglucosamine Diphosphorylase | N-Acetyl-D-glucosamine 1-phosphate + H+ + UTP => Diphosphate + UDP-N-acetyl-alpha-D-glucosamine(2-) | cytosol | 2.7.7.23 | 550672.3.3810_5_4.peg or 550672.3.3811_5_4.peg | -
UAG2E: UDP-N-acetylglucosamine 2-epimerase | UDP-N-acetyl-alpha-D-glucosamine(2-) <=> UDP-N-acetyl-D-mannosamine | cytosol | 5.1.3.14 | ECCG_RS03785 | -
UACMAMO: UDP-N-acetyl-D-mannosamine oxidoreductase | H2O + 2 NAD+ + UDP-N-acetyl-D-mannosamine => 3 H+ + 2 NADH + UDP-N-acetyl-D-mannosaminouronate | cytosol | 1.1.1.336 | WP_024179447.1 or ECCG_RS03775 | -
UAG2EMA: UDP-N-acetyl-D-glucosamine 2-epimerase (Hydrolysis) | H2O + UDP-N-acetyl-alpha-D-glucosamine(2-) <=> N-acetyl-D-mannosamine + H+ + UDP | cytosol | 3.2.1.183, 5.1.3.14, 5.1.3.7 | ECCG_RS03785 | -
UAG4E: UDP-N-Acetylglucosamine 4-Epimerase | UDP-N-acetyl-alpha-D-glucosamine(2-) <=> UDP-N-acetyl-D-galactosamine(2-) | cytosol | 5.1.3.7 | ECCG_RS18920 or (WP_001265438.1 or ECCG_RS12195 or ECCG_RS18920) | -
UAGAAT: UDP-N-acetylglucosamine acyltransferase | (R)-3-Hydroxytetradecanoyl-[acyl-carrier protein] + UDP-N-acetyl-alpha-D-glucosamine(2-) <=> acyl carrier protein + UDP-3-O-(3-hydroxytetradecanoyl)-N-acetylglucosamine | cytosol | 2.3.1.129 | WP_000565966.1 or ECCG_RS00145 | -
UAGCVT_r: UDP-N-acetylglucosamine 1-carboxyvinyltransferase (EC 2.5.1.7) | Phosphoenolpyruvate + UDP-N-acetyl-alpha-D-glucosamine(2-) <=> phosphate + UDP-N-acetyl-3-O-(1-carboxyvinyl)-D-glucosamine | cytosol | 2.5.1.7 | WP_000357259.1 or ECCG_RS06620 | -
AGDC: N-Acetylglucosamine-6-Phosphate Deacetylase | N-acetyl-D-glucosamine 6-phosphate(2-) + H2O => Acetate + D-Glucosamine 6-phosphate | cytosol | 3.5.1.25 | WP_001307408.1 or WP_000271168.1 or ECCG_RS19985 | -
G6PDA: Glucosamine-6-Phosphate Deaminase | D-Glucosamine 6-phosphate + H2O => D-Fructose 6-phosphate + Ammonium | cytosol | 3.5.99.6 | ECCG_RS19980 or WP_000766900.1 or WP_001237072.1 | -
GF6PTA: Glutamine-Fructose-6-Phosphate Transaminase | D-Fructose 6-phosphate + L-glutamine => D-Glucosamine 6-phosphate + L-glutamate | cytosol | 2.6.1.16 | 550672.3.3809.peg | -
AHEXASE3: Hexosaminidase | N,N-diacetylchitobiose + H2O <=> 2 N-acetyl-D-glucosamine | cytosol | 3.2.1.52 | WP_000529331.1 | -
G4E: UDPglucosamine 4-epimerase | UDP-glucosamine <=> UDP-galactosamine | cytosol | - | ECCG_RS12195 or ECCG_RS18920 or WP_001265438.1 | -
HEX10: Hexokinase (D-Glucosamine:ATP) | ATP + D-Glucosamine => ADP + D-Glucosamine 6-phosphate + H+ | cytosol | 2.7.1.1, 2.7.1.8 | WP_001208134.1 or ECCG_RS11625 | -

Genes: ECCG_RS01100, WP_000090635.1, WP_000816471.1, WP_000224714.1, ECCG_RS06475, WP_001307001.1, ECCG_RS19660, WP_001307408.1, WP_000271168.1, ECCG_RS19985, WP_000529331.1, ECCG_RS06485, WP_001307002.1, ECCG_RS19655, WP_000209017.1, ECCG_RS06490, ECCG_RS12195, ECCG_RS18920, WP_001265438.1, ECCG_RS19980, WP_000766900.1, WP_001237072.1, 550672.3.3809.peg, WP_001208134.1, ECCG_RS11625, WP_024179447.1, ECCG_RS03775, ECCG_RS03785, WP_000565966.1, ECCG_RS00145, WP_000357259.1, ECCG_RS06620, 550672.3.3810_5_4.peg, 550672.3.3811_5_4.peg